One subsystem of KBase model GCF_000092125.1, a genome-scale metabolic model of Allomeiothermus silvanus DSM 9946: 45 reactions and 34 genes.
The model file names no subsystems; reactions are grouped by the subsystem or pathway that their identifiers have in BiGG, VMH, KEGG or MetaCyc, so a group may be only a fragment of its pathway.

1. Lead (Pb+2) ABC transporter
   H2O [cytosol] + ATP [cytosol] + Pb [cytosol] -> ADP [cytosol] + Phosphate [cytosol] + H+ [cytosol] + Pb [extracellular space]
   Genes: MESIL_RS00665 and MESIL_RS08190

2. oligopeptide-transporting ATPase, EC 3.6.3.23, 3.A.1.5.-
   H2O [cytosol] + ATP [cytosol] + L-alanylglycine [extracellular space] -> ADP [cytosol] + Phosphate [cytosol] + H+ [cytosol] + L-alanylglycine [cytosol]
   Genes: MESIL_RS06905 or MESIL_RS06900 or (MESIL_RS12700 and MESIL_RS12530) or (MESIL_RS00390 and MESIL_RS13015 and MESIL_RS13000)

3. Dipeptide transport via ABC system (ala-thr), EC 3.A.1.5.-
   H2O [cytosol] + ATP [cytosol] + ala-L-Thr-L [extracellular space] -> ADP [cytosol] + Phosphate [cytosol] + H+ [cytosol] + ala-L-Thr-L [cytosol]
   Genes: MESIL_RS06905 or MESIL_RS06900 or (MESIL_RS12700 and MESIL_RS12530) or (MESIL_RS00390 and MESIL_RS13015 and MESIL_RS13000)

4. phosphate ABC transporter permease protein
   PPi [cytosol] + H+ [cytosol] -> PPi [extracellular space] + H+ [extracellular space]
   Genes: MESIL_RS05480

5. Dipeptide transport via ABC system (ala-glu), EC 3.A.1.5.-
   H2O [cytosol] + ATP [cytosol] + ala-L-glu-L [extracellular space] -> ADP [cytosol] + Phosphate [cytosol] + H+ [cytosol] + ala-L-glu-L [cytosol]
   Genes: MESIL_RS06905 or MESIL_RS06900 or (MESIL_RS12700 and MESIL_RS12530) or (MESIL_RS00390 and MESIL_RS13015 and MESIL_RS13000)

6. Branched chain amino acid:H+ symporter (Leucine)
   H+ [extracellular space] + L-Leucine [extracellular space] <-> H+ [cytosol] + L-Leucine [cytosol]
   Genes: MESIL_RS07135

7. oligopeptide-transporting ATPase, EC 3.6.3.23, 3.A.1.5.-
   H2O [cytosol] + ATP [cytosol] + Cys-Gly [extracellular space] -> ADP [cytosol] + Phosphate [cytosol] + H+ [cytosol] + Cys-Gly [cytosol]
   Genes: MESIL_RS06905 or MESIL_RS06900 or (MESIL_RS12700 and MESIL_RS12530) or (MESIL_RS00390 and MESIL_RS13015 and MESIL_RS13000)

8. Ammonia transport via diffusion
   NH3 [extracellular space] <-> NH3 [cytosol]
   Genes: MESIL_RS00075

9. oligopeptide-transporting ATPase, EC 3.6.3.23, 3.A.1.5.-
   H2O [cytosol] + ATP [cytosol] + Gly-Met [extracellular space] -> ADP [cytosol] + Phosphate [cytosol] + H+ [cytosol] + Gly-Met [cytosol]
   Genes: MESIL_RS06905 or MESIL_RS06900 or (MESIL_RS12700 and MESIL_RS12530) or (MESIL_RS00390 and MESIL_RS13015 and MESIL_RS13000)

10. cytochrome oxidase bo3 (ubiquinol-8: 2.5 protons)
   0.5 O2 [cytosol] + 2.5 H+ [cytosol] + Ubiquinol-8 [cytosol] -> H2O [cytosol] + 2.5 H+ [extracellular space] + Ubiquinone-8 [cytosol]
   Genes: MESIL_RS07230 or (MESIL_RS02400 and MESIL_RS15815 and MESIL_RS02395)

11. oligopeptide-transporting ATPase, EC 3.6.3.23, 3.A.1.5.-
   H2O [cytosol] + ATP [cytosol] + ala-L-asp-L [extracellular space] -> ADP [cytosol] + Phosphate [cytosol] + H+ [cytosol] + ala-L-asp-L [cytosol]
   Genes: MESIL_RS06905 or MESIL_RS06900 or (MESIL_RS12700 and MESIL_RS12530) or (MESIL_RS00390 and MESIL_RS13015 and MESIL_RS13000)

12. Branched chain amino acid:H+ symporter (Isoleucine)
   H+ [extracellular space] + L-Isoleucine [extracellular space] <-> H+ [cytosol] + L-Isoleucine [cytosol]
   Genes: MESIL_RS07135

13. Gly-Phe ABC transporters, EC 3.A.1.5.-
   H2O [cytosol] + ATP [cytosol] + Gly-Phe [extracellular space] -> ADP [cytosol] + Phosphate [cytosol] + H+ [cytosol] + Gly-Phe [cytosol]
   Genes: MESIL_RS06905 or MESIL_RS06900 or (MESIL_RS12700 and MESIL_RS12530) or (MESIL_RS00390 and MESIL_RS13015 and MESIL_RS13000)

14. Gly-Cys ABC transporters, EC 3.A.1.5.-
   H2O [cytosol] + ATP [cytosol] + Gly-Cys [extracellular space] -> ADP [cytosol] + Phosphate [cytosol] + H+ [cytosol] + Gly-Cys [cytosol]
   Genes: MESIL_RS06905 or MESIL_RS06900 or (MESIL_RS12700 and MESIL_RS12530) or (MESIL_RS00390 and MESIL_RS13015 and MESIL_RS13000)

15. oligopeptide-transporting ATPase, EC 3.6.3.23, 3.A.1.5.-
   H2O [cytosol] + ATP [cytosol] + Gly-Gln [extracellular space] -> ADP [cytosol] + Phosphate [cytosol] + H+ [cytosol] + Gly-Gln [cytosol]
   Genes: MESIL_RS06905 or MESIL_RS06900 or (MESIL_RS12700 and MESIL_RS12530) or (MESIL_RS00390 and MESIL_RS13015 and MESIL_RS13000)

16. iron (III) dicitrate transport via ABC system
   H2O [cytosol] + ATP [cytosol] + 2 Citrate [extracellular space] + fe3 [extracellular space] -> ADP [cytosol] + Phosphate [cytosol] + H+ [cytosol] + 2 Citrate [cytosol] + fe3 [cytosol]
   Genes: MESIL_RS15485

17. ATP phosphohydrolase (vitamin B12-importing), EC 3.6.3.33
   H2O [cytosol] + ATP [cytosol] + Vitamin B12r [extracellular space] -> ADP [cytosol] + Phosphate [cytosol] + H+ [cytosol] + Vitamin B12r [cytosol]
   Genes: MESIL_RS15495

18. glycine reversible transport via sodium symport
   Glycine [extracellular space] + Na+ [extracellular space] <-> Glycine [cytosol] + Na+ [cytosol]
   Genes: MESIL_RS04470

19. monosaccharide-transporting ATPase, EC 3.6.3.17
   H2O [cytosol] + ATP [cytosol] + Thyminose [extracellular space] -> ADP [cytosol] + Phosphate [cytosol] + H+ [cytosol] + Thyminose [cytosol]
   Genes: MESIL_RS14345 and MESIL_RS00200 and MESIL_RS00205 and MESIL_RS14340

20. Inorganic phosphate transporter, EC 2.A.20.-.-
   Phosphate [cytosol] + H+ [cytosol] -> Phosphate [extracellular space] + H+ [extracellular space]
   Genes: MESIL_RS05480

21. Gly-Try ABC transporters, EC 3.A.1.5.-
   H2O [cytosol] + ATP [cytosol] + Gly-Tyr [extracellular space] -> ADP [cytosol] + Phosphate [cytosol] + H+ [cytosol] + Gly-Tyr [cytosol]
   Genes: MESIL_RS06905 or MESIL_RS06900 or (MESIL_RS12700 and MESIL_RS12530) or (MESIL_RS00390 and MESIL_RS13015 and MESIL_RS13000)

22. Proton sodium antiport
   H+ [cytosol] + Na+ [extracellular space] <-> H+ [extracellular space] + Na+ [cytosol]
   Genes: MESIL_RS12880 or MESIL_RS13905 or MESIL_RS13905

23. cobalt transport in/out via permease (no H+)
   Co2+ [cytosol] <-> Co2+ [extracellular space]
   Genes: MESIL_RS12460

24. oligopeptide-transporting ATPase, EC 3.6.3.23, 3.A.1.5.-
   H2O [cytosol] + ATP [cytosol] + Ala-Leu [extracellular space] -> ADP [cytosol] + Phosphate [cytosol] + H+ [cytosol] + Ala-Leu [cytosol]
   Genes: MESIL_RS06905 or MESIL_RS06900 or (MESIL_RS12700 and MESIL_RS12530) or (MESIL_RS00390 and MESIL_RS13015 and MESIL_RS13000)

25. oligopeptide-transporting ATPase, EC 3.6.3.23
   H2O [cytosol] + ATP [cytosol] + gly-asp-L [extracellular space] -> ADP [cytosol] + Phosphate [cytosol] + H+ [cytosol] + gly-asp-L [cytosol]
   Genes: MESIL_RS06905 or MESIL_RS06900 or (MESIL_RS12700 and MESIL_RS12530) or (MESIL_RS00390 and MESIL_RS13015 and MESIL_RS13000)

26. Dipeptide transport via ABC system (gly-pro-L), EC 3.A.1.5.-
   H2O [cytosol] + ATP [cytosol] + gly-pro-L [extracellular space] -> ADP [cytosol] + Phosphate [cytosol] + H+ [cytosol] + gly-pro-L [cytosol]
   Genes: MESIL_RS06905 or MESIL_RS06900 or (MESIL_RS12700 and MESIL_RS12530) or (MESIL_RS00390 and MESIL_RS13015 and MESIL_RS13000)

27. cytochrome-c oxidase (H+/e- = 2), EC 1.9.3.1
   0.5 O2 [cytosol] + 6 H+ [cytosol] + 2 Cytochrome c2+ [cytosol] <-> H2O [cytosol] + 4 H+ [extracellular space] + 2 Cytochrome c3+ [cytosol]
   Genes: MESIL_RS03150 and MESIL_RS03145

28. D-ribose transport out via ABC system, EC 3.A.1.2.-
   H2O [cytosol] + ATP [cytosol] + D-Ribose [cytosol] -> ADP [cytosol] + Phosphate [cytosol] + H+ [cytosol] + D-Ribose [extracellular space]
   Genes: MESIL_RS14345 and MESIL_RS00200 and MESIL_RS00205 and MESIL_RS14340

29. Gly-Leu ABC transporters, EC 3.A.1.5.-
   H2O [cytosol] + ATP [cytosol] + Gly-Leu [extracellular space] -> ADP [cytosol] + Phosphate [cytosol] + H+ [cytosol] + Gly-Leu [cytosol]
   Genes: MESIL_RS06905 or MESIL_RS06900 or (MESIL_RS12700 and MESIL_RS12530) or (MESIL_RS00390 and MESIL_RS13015 and MESIL_RS13000)

30. Biotin ABC transporter
   H2O [cytosol] + ATP [cytosol] + BIOT [extracellular space] -> ADP [cytosol] + Phosphate [cytosol] + H+ [cytosol] + BIOT [cytosol]
   Genes: MESIL_RS05685

31. ABC-type manganese permease complex, EC 3.6.3.35, 3.A.1.15.-, 7.2.2.c
   H2O [cytosol] + ATP [cytosol] + Mn2+ [extracellular space] -> ADP [cytosol] + Phosphate [cytosol] + Mn2+ [cytosol] + H+ [cytosol]
   Genes: MESIL_RS03505 and MESIL_RS03500 and MESIL_RS03510 and MESIL_RS03515

32. O2 transport via diffusion
   O2 [extracellular space] <-> O2 [cytosol]

33. Vitamin ABC transport
   H2O [cytosol] + ATP [cytosol] + Vitamin B12 [extracellular space] -> ADP [cytosol] + Phosphate [cytosol] + H+ [cytosol] + Vitamin B12 [cytosol]
   Genes: MESIL_RS15495

34. Dipeptide transport via ABC system (gly-glu)
   H2O [cytosol] + ATP [cytosol] + gly-glu-L [extracellular space] -> ADP [cytosol] + Phosphate [cytosol] + H+ [cytosol] + gly-glu-L [cytosol]
   Genes: MESIL_RS06905 or MESIL_RS06900 or (MESIL_RS12700 and MESIL_RS12530) or (MESIL_RS00390 and MESIL_RS13015 and MESIL_RS13000)

35. L-valine transport in via proton symport
   H+ [extracellular space] + L-Valine [extracellular space] <-> H+ [cytosol] + L-Valine [cytosol]
   Genes: MESIL_RS07135

36. oligopeptide-transporting ATPase, EC 3.6.3.23, 3.A.1.5.-
   H2O [cytosol] + ATP [cytosol] + Ala-Gln [extracellular space] -> ADP [cytosol] + Phosphate [cytosol] + H+ [cytosol] + Ala-Gln [cytosol]
   Genes: MESIL_RS06905 or MESIL_RS06900 or (MESIL_RS12700 and MESIL_RS12530) or (MESIL_RS00390 and MESIL_RS13015 and MESIL_RS13000)

37. Dipeptide transport via ABC system (met-ala), EC 3.A.1.5.-
   H2O [cytosol] + ATP [cytosol] + met-L-ala-L [extracellular space] -> ADP [cytosol] + Phosphate [cytosol] + H+ [cytosol] + met-L-ala-L [cytosol]
   Genes: MESIL_RS06905 or MESIL_RS06900 or (MESIL_RS12700 and MESIL_RS12530) or (MESIL_RS00390 and MESIL_RS13015 and MESIL_RS13000)

38. Dipeptide transport via ABC system (gly-asn), EC 3.A.1.5.-
   H2O [cytosol] + ATP [cytosol] + gly-asn-L [extracellular space] -> ADP [cytosol] + Phosphate [cytosol] + H+ [cytosol] + gly-asn-L [cytosol]
   Genes: MESIL_RS06905 or MESIL_RS06900 or (MESIL_RS12700 and MESIL_RS12530) or (MESIL_RS00390 and MESIL_RS13015 and MESIL_RS13000)

39. oligopeptide-transporting ATPase, EC 3.6.3.23, 3.A.1.5.-
   H2O [cytosol] + ATP [cytosol] + Ala-His [extracellular space] -> ADP [cytosol] + Phosphate [cytosol] + H+ [cytosol] + Ala-His [cytosol]
   Genes: MESIL_RS06905 or MESIL_RS06900 or (MESIL_RS12700 and MESIL_RS12530) or (MESIL_RS00390 and MESIL_RS13015 and MESIL_RS13000)

40. CO2 transporter via diffusion
   CO2 [extracellular space] <-> CO2 [cytosol]

41. chlorideion transport out via diffusion
   Cl- [extracellular space] -> Cl- [cytosol]

42. Copper transport via ABC system
   H2O [cytosol] + ATP [cytosol] + Cu2+ [extracellular space] -> ADP [cytosol] + Phosphate [cytosol] + Cu2+ [cytosol] + H+ [cytosol]
   Genes: MESIL_RS00685 and MESIL_RS00665 and MESIL_RS08190

43. Copper-transporting ATPase, EC 3.6.3.-, 3.6.3.4, 3.A.3.-.-
   H2O [cytosol] + ATP [cytosol] + Cu2+ [cytosol] -> ADP [cytosol] + Phosphate [cytosol] + Cu2+ [extracellular space] + H+ [cytosol]
   Genes: MESIL_RS08190 and MESIL_RS00665 and MESIL_RS00685

44. Mg2+-importing ATPase, EC 3.6.3.2, 7.2.2.m
   H2O [cytosol] + ATP [cytosol] + Mg [extracellular space] -> ADP [cytosol] + Phosphate [cytosol] + H+ [cytosol] + Mg [cytosol]

45. magnesium transport in/out via permease (no H+), EC 1.A.35.-.-
   Mg [cytosol] <-> Mg [extracellular space]
   Genes: MESIL_RS12460

Genes: MESIL_RS00665, MESIL_RS08190, MESIL_RS06905, MESIL_RS06900, MESIL_RS12700, MESIL_RS12530, MESIL_RS00390, MESIL_RS13015, MESIL_RS13000, MESIL_RS05480, MESIL_RS00685, MESIL_RS07135, MESIL_RS00075, MESIL_RS07230, MESIL_RS02400, MESIL_RS15815, MESIL_RS02395, MESIL_RS15485, MESIL_RS15495, MESIL_RS04470, MESIL_RS14345, MESIL_RS00200, MESIL_RS00205, MESIL_RS14340, MESIL_RS12880, MESIL_RS13905, MESIL_RS12460, MESIL_RS03150, MESIL_RS03145, MESIL_RS05685, MESIL_RS03505, MESIL_RS03500, MESIL_RS03510, MESIL_RS03515

Subsystem: Transport